Path2Models BMID000000140623: Glucosinolate biosynthesis
Organism: Ruegeria pomeroyi (strain ATCC 700808 / DSM 15171 / DSS-3)
3 reactions and 4 genes.
The model assigns no subsystems; reactions are grouped by the KEGG pathway of their KEGG reaction, so a group may be only a fragment of its pathway. Arrows are two-way because the pipeline did not curate directions.

1. L-Valine:2-oxoglutarate aminotransferase, EC 2.6.1.42, 2.6.1.6
   3-methyl-2-oxobutanoate + L-glutamate <=> L-valine zwitterion + 2-oxoglutarate  (intracellular)
   Genes: SPO0253 or SPO0388 or SPOA0291 or SPO0390

2. L-Isoleucine:2-oxoglutarate aminotransferase, EC 2.6.1.42, 2.6.1.67
   2-oxoglutarate + L-isoleucine zwitterion <=> (S)-3-methyl-2-oxovalerate + L-glutamate  (intracellular)
   Genes: SPO0253 or SPO0388 or SPOA0291 or SPO0390

3. L-Leucine:2-oxoglutarate aminotransferase, EC 2.6.1.42, 2.6.1.6, 2.6.1.67
   4-methyl-2-oxopentanoate + L-glutamate <=> L-leucine zwitterion + 2-oxoglutarate  (intracellular)
   Genes: SPO0253 or SPO0388 or SPOA0291 or SPO0390